Nitrogen cycle - Methylorubrum zatmanii
KEGG pathway mza01310
Organism: Methylorubrum zatmanii (Prokaryotes > Bacteria > Alphaproteobacteria > Methylorubrum)
The steps and any description are KEGG's general ones. This genome's genes are matched to them by orthology.
Class: Pathway map

[Assimilatory nitrate reduction, nitrate => ammonia (module M00531, complete in this genome)]
1. Nitrate => Nitrite. Nitrite + Acceptor + H2O <=> Nitrate + Reduced acceptor (R00798, EC 1.7.99.-). Catalysed by assimilatory nitrate reductase catalytic subunit: B2G69_23675.
2. Nitrite => Ammonia. Ammonia + 2 H2O + 6 Oxidized ferredoxin <=> Nitrite + 6 Reduced ferredoxin + 6 H+ (R00790, EC 1.7.7.1). Catalysed by ferredoxin-nitrite reductase: nirA (B2G69_04440). Alternatively: Ammonia + 3 NAD+ + 2 H2O <=> Nitrite + 3 NADH + 3 H+ (R00787, EC 1.7.1.4). Catalysed by nitrite reductase [NAD(P)H] large subunit: B2G69_04445. Alternatively: Ammonia + 3 NADP+ + 2 H2O <=> Nitrite + 3 NADPH + 3 H+ (R00789, EC 1.7.1.4). Catalysed by nitrite reductase [NAD(P)H] large subunit: B2G69_04445.

[Modules complete in this genome]
  Assimilatory nitrate reduction, nitrate => ammonia (M00531)
